Pathway: Fatty acid metabolism - Rhodobacter capsulatus
KEGG pathway rcp01212
Organism: Rhodobacter capsulatus (Prokaryotes > Bacteria > Alphaproteobacteria > Rhodobacter)
Projected from a reference pathway through KEGG orthologs, so not all of it need apply to this organism.
Class: Pathway map

Fatty acid biosynthesis, elongation (module M00083, complete in this genome):
1. Acetyl-[acyl-carrier protein] + Malonyl-[acyl-carrier protein] => Acetoacetyl-[acp]. Acetyl-[acyl-carrier protein] + Malonyl-[acyl-carrier protein] <=> Acetoacetyl-[acp] + CO2 + Acyl-carrier protein (R04355, EC 2.3.1.179, 2.3.1.41). Catalysed by 3-oxoacyl-[acyl-carrier-protein] synthase I: fabB (RCAP_rcc02668); 3-oxoacyl-[acyl-carrier-protein] synthase II: fabF1 (RCAP_rcc01680).
2. Acetoacetyl-[acp] => (3R)-3-Hydroxybutanoyl-[acyl-carrier protein]. (3R)-3-Hydroxybutanoyl-[acyl-carrier protein] + NADP+ <=> Acetoacetyl-[acp] + NADPH + H+ (R04533, EC 1.1.1.100). Catalysed by 3-oxoacyl-[acyl-carrier protein] reductase: fabG (RCAP_rcc01676), RCAP_rcc02966.
3. (3R)-3-Hydroxybutanoyl-[acyl-carrier protein] => But-2-enoyl-[acyl-carrier protein]. (3R)-3-Hydroxybutanoyl-[acyl-carrier protein] <=> But-2-enoyl-[acyl-carrier protein] + H2O (R04428, EC 4.2.1.59). Catalysed by 3-hydroxyacyl-[acyl-carrier protein] dehydratase / trans-2-decenoyl-[acyl-carrier protein] isomerase: fabA (RCAP_rcc02669); 3-hydroxyacyl-[acyl-carrier-protein] dehydratase: fabZ (RCAP_rcc01634).
4. But-2-enoyl-[acyl-carrier protein] => Butyryl-[acp]. Butyryl-[acp] + NAD+ <=> But-2-enoyl-[acyl-carrier protein] + NADH + H+ (R04429, EC 1.3.1.9). Catalysed by enoyl-[acyl-carrier protein] reductase I: fabI1 (RCAP_rcc02350), fabI2 (RCAP_rcc02667), fabI (RCAP_rcc03371). Alternatively: Butyryl-[acp] + NADP+ <=> But-2-enoyl-[acyl-carrier protein] + NADPH + H+ (R04430, EC 1.3.1.10). Catalysed by enoyl-[acyl-carrier protein] reductase I: fabI1, fabI2, fabI.
5. Butyryl-[acp] + Malonyl-[acyl-carrier protein] => 3-Oxohexanoyl-[acp]. Butyryl-[acp] + Malonyl-[acyl-carrier protein] <=> 3-Oxohexanoyl-[acp] + CO2 + Acyl-carrier protein (R04952, EC 2.3.1.179, 2.3.1.41). Catalysed by 3-oxoacyl-[acyl-carrier-protein] synthase I: fabB; 3-oxoacyl-[acyl-carrier-protein] synthase II: fabF1.
6. 3-Oxohexanoyl-[acp] => (3R)-3-Hydroxyhexanoyl-[acyl-carrier protein]. (3R)-3-Hydroxyhexanoyl-[acyl-carrier protein] + NADP+ <=> 3-Oxohexanoyl-[acp] + NADPH + H+ (R04953, EC 1.1.1.100). Catalysed by 3-oxoacyl-[acyl-carrier protein] reductase: fabG, RCAP_rcc02966.
7. (3R)-3-Hydroxyhexanoyl-[acyl-carrier protein] => trans-Hex-2-enoyl-[acp]. (3R)-3-Hydroxyhexanoyl-[acyl-carrier protein] <=> trans-Hex-2-enoyl-[acp] + H2O (R04954, EC 4.2.1.59). Catalysed by 3-hydroxyacyl-[acyl-carrier protein] dehydratase / trans-2-decenoyl-[acyl-carrier protein] isomerase: fabA; 3-hydroxyacyl-[acyl-carrier-protein] dehydratase: fabZ.
8. trans-Hex-2-enoyl-[acp] => Hexanoyl-[acp]. Hexanoyl-[acp] + NAD+ <=> trans-Hex-2-enoyl-[acp] + NADH + H+ (R04955, EC 1.3.1.9). Catalysed by enoyl-[acyl-carrier protein] reductase I: fabI1, fabI2, fabI. Alternatively: Hexanoyl-[acp] + NADP+ <=> trans-Hex-2-enoyl-[acp] + NADPH + H+ (R04956, EC 1.3.1.10). Catalysed by enoyl-[acyl-carrier protein] reductase I: fabI1, fabI2, fabI.
9. Hexanoyl-[acp] + Malonyl-[acyl-carrier protein] => 3-Oxooctanoyl-[acp]. Hexanoyl-[acp] + Malonyl-[acyl-carrier protein] <=> 3-Oxooctanoyl-[acp] + CO2 + Acyl-carrier protein (R04957, EC 2.3.1.179, 2.3.1.41). Catalysed by 3-oxoacyl-[acyl-carrier-protein] synthase I: fabB; 3-oxoacyl-[acyl-carrier-protein] synthase II: fabF1.
10. 3-Oxooctanoyl-[acp] => (3R)-3-Hydroxyoctanoyl-[acyl-carrier protein]. (3R)-3-Hydroxyoctanoyl-[acyl-carrier protein] + NADP+ <=> 3-Oxooctanoyl-[acp] + NADPH + H+ (R04536, EC 1.1.1.100). Catalysed by 3-oxoacyl-[acyl-carrier protein] reductase: fabG, RCAP_rcc02966.
11. (3R)-3-Hydroxyoctanoyl-[acyl-carrier protein] => trans-Oct-2-enoyl-[acp]. (3R)-3-Hydroxyoctanoyl-[acyl-carrier protein] <=> trans-Oct-2-enoyl-[acp] + H2O (R04537, EC 4.2.1.59). Catalysed by 3-hydroxyacyl-[acyl-carrier protein] dehydratase / trans-2-decenoyl-[acyl-carrier protein] isomerase: fabA; 3-hydroxyacyl-[acyl-carrier-protein] dehydratase: fabZ.
12. trans-Oct-2-enoyl-[acp] => Octanoyl-[acp]. Octanoyl-[acp] + NAD+ <=> trans-Oct-2-enoyl-[acp] + NADH + H+ (R04958, EC 1.3.1.9). Catalysed by enoyl-[acyl-carrier protein] reductase I: fabI1, fabI2, fabI. Alternatively: Octanoyl-[acp] + NADP+ <=> trans-Oct-2-enoyl-[acp] + NADPH + H+ (R04959, EC 1.3.1.10). Catalysed by enoyl-[acyl-carrier protein] reductase I: fabI1, fabI2, fabI.
13. Octanoyl-[acp] + Malonyl-[acyl-carrier protein] => 3-Oxodecanoyl-[acp]. Octanoyl-[acp] + Malonyl-[acyl-carrier protein] <=> 3-Oxodecanoyl-[acp] + CO2 + Acyl-carrier protein (R04960, EC 2.3.1.179, 2.3.1.41). Catalysed by 3-oxoacyl-[acyl-carrier-protein] synthase I: fabB; 3-oxoacyl-[acyl-carrier-protein] synthase II: fabF1.
14. 3-Oxodecanoyl-[acp] => (3R)-3-Hydroxydecanoyl-[acyl-carrier protein]. (3R)-3-Hydroxydecanoyl-[acyl-carrier protein] + NADP+ <=> 3-Oxodecanoyl-[acp] + NADPH (R04534, EC 1.1.1.100). Catalysed by 3-oxoacyl-[acyl-carrier protein] reductase: fabG, RCAP_rcc02966.
15. (3R)-3-Hydroxydecanoyl-[acyl-carrier protein] => trans-Dec-2-enoyl-[acp]. (3R)-3-Hydroxydecanoyl-[acyl-carrier protein] <=> trans-Dec-2-enoyl-[acp] + H2O (R04535, EC 4.2.1.59). Catalysed by 3-hydroxyacyl-[acyl-carrier protein] dehydratase / trans-2-decenoyl-[acyl-carrier protein] isomerase: fabA; 3-hydroxyacyl-[acyl-carrier-protein] dehydratase: fabZ.
16. trans-Dec-2-enoyl-[acp] => Decanoyl-[acp]. Decanoyl-[acp] + NAD+ <=> trans-Dec-2-enoyl-[acp] + NADH + H+ (R04961, EC 1.3.1.9). Catalysed by enoyl-[acyl-carrier protein] reductase I: fabI1, fabI2, fabI. Alternatively: Decanoyl-[acp] + NADP+ <=> trans-Dec-2-enoyl-[acp] + NADPH + H+ (R04962, EC 1.3.1.10). Catalysed by enoyl-[acyl-carrier protein] reductase I: fabI1, fabI2, fabI.
17. Decanoyl-[acp] + Malonyl-[acyl-carrier protein] => 3-Oxododecanoyl-[acp]. Decanoyl-[acp] + Malonyl-[acyl-carrier protein] <=> 3-Oxododecanoyl-[acp] + CO2 + Acyl-carrier protein (R04963, EC 2.3.1.179, 2.3.1.41). Catalysed by 3-oxoacyl-[acyl-carrier-protein] synthase I: fabB; 3-oxoacyl-[acyl-carrier-protein] synthase II: fabF1.
18. 3-Oxododecanoyl-[acp] => (3R)-3-Hydroxydodecanoyl-[acyl-carrier protein]. (3R)-3-Hydroxydodecanoyl-[acyl-carrier protein] + NADP+ <=> 3-Oxododecanoyl-[acp] + NADPH + H+ (R04964, EC 1.1.1.100). Catalysed by 3-oxoacyl-[acyl-carrier protein] reductase: fabG, RCAP_rcc02966.
19. (3R)-3-Hydroxydodecanoyl-[acyl-carrier protein] => trans-Dodec-2-enoyl-[acp]. (3R)-3-Hydroxydodecanoyl-[acyl-carrier protein] <=> trans-Dodec-2-enoyl-[acp] + H2O (R04965, EC 4.2.1.59). Catalysed by 3-hydroxyacyl-[acyl-carrier protein] dehydratase / trans-2-decenoyl-[acyl-carrier protein] isomerase: fabA; 3-hydroxyacyl-[acyl-carrier-protein] dehydratase: fabZ.
20. trans-Dodec-2-enoyl-[acp] => Dodecanoyl-[acyl-carrier protein]. Dodecanoyl-[acyl-carrier protein] + NAD+ <=> trans-Dodec-2-enoyl-[acp] + NADH + H+ (R04724, EC 1.3.1.9). Catalysed by enoyl-[acyl-carrier protein] reductase I: fabI1, fabI2, fabI. Alternatively: Dodecanoyl-[acyl-carrier protein] + NADP+ <=> trans-Dodec-2-enoyl-[acp] + NADPH + H+ (R04725, EC 1.3.1.10). Catalysed by enoyl-[acyl-carrier protein] reductase I: fabI1, fabI2, fabI.
21. Dodecanoyl-[acyl-carrier protein] + Malonyl-[acyl-carrier protein] => 3-Oxotetradecanoyl-[acp]. Dodecanoyl-[acyl-carrier protein] + Malonyl-[acyl-carrier protein] <=> 3-Oxotetradecanoyl-[acp] + CO2 + Acyl-carrier protein (R04726, EC 2.3.1.179, 2.3.1.41). Catalysed by 3-oxoacyl-[acyl-carrier-protein] synthase I: fabB; 3-oxoacyl-[acyl-carrier-protein] synthase II: fabF1.
22. 3-Oxotetradecanoyl-[acp] => (3R)-3-Hydroxytetradecanoyl-[acyl-carrier protein]. (3R)-3-Hydroxytetradecanoyl-[acyl-carrier protein] + NADP+ <=> 3-Oxotetradecanoyl-[acp] + NADPH + H+ (R04566, EC 1.1.1.100). Catalysed by 3-oxoacyl-[acyl-carrier protein] reductase: fabG, RCAP_rcc02966.
23. (3R)-3-Hydroxytetradecanoyl-[acyl-carrier protein] => trans-Tetradec-2-enoyl-[acp]. (3R)-3-Hydroxytetradecanoyl-[acyl-carrier protein] <=> trans-Tetradec-2-enoyl-[acp] + H2O (R04568, EC 4.2.1.59). Catalysed by 3-hydroxyacyl-[acyl-carrier protein] dehydratase / trans-2-decenoyl-[acyl-carrier protein] isomerase: fabA; 3-hydroxyacyl-[acyl-carrier-protein] dehydratase: fabZ.
24. trans-Tetradec-2-enoyl-[acp] => Tetradecanoyl-[acp]. Tetradecanoyl-[acp] + NAD+ <=> trans-Tetradec-2-enoyl-[acp] + NADH + H+ (R04966, EC 1.3.1.9). Catalysed by enoyl-[acyl-carrier protein] reductase I: fabI1, fabI2, fabI. Alternatively: Tetradecanoyl-[acp] + NADP+ <=> trans-Tetradec-2-enoyl-[acp] + NADPH + H+ (R04967, EC 1.3.1.10). Catalysed by enoyl-[acyl-carrier protein] reductase I: fabI1, fabI2, fabI.
25. Tetradecanoyl-[acp] + Malonyl-[acyl-carrier protein] => 3-Oxohexadecanoyl-[acp]. Tetradecanoyl-[acp] + Malonyl-[acyl-carrier protein] <=> 3-Oxohexadecanoyl-[acp] + CO2 + Acyl-carrier protein (R04968, EC 2.3.1.179, 2.3.1.41). Catalysed by 3-oxoacyl-[acyl-carrier-protein] synthase I: fabB; 3-oxoacyl-[acyl-carrier-protein] synthase II: fabF1.
26. 3-Oxohexadecanoyl-[acp] => (3R)-3-Hydroxypalmitoyl-[acyl-carrier protein]. (3R)-3-Hydroxypalmitoyl-[acyl-carrier protein] + NADP+ <=> 3-Oxohexadecanoyl-[acp] + NADPH + H+ (R04543, EC 1.1.1.100). Catalysed by 3-oxoacyl-[acyl-carrier protein] reductase: fabG, RCAP_rcc02966.
27. (3R)-3-Hydroxypalmitoyl-[acyl-carrier protein] => trans-Hexadec-2-enoyl-[acp]. (3R)-3-Hydroxypalmitoyl-[acyl-carrier protein] <=> trans-Hexadec-2-enoyl-[acp] + H2O (R04544, EC 4.2.1.59). Catalysed by 3-hydroxyacyl-[acyl-carrier protein] dehydratase / trans-2-decenoyl-[acyl-carrier protein] isomerase: fabA; 3-hydroxyacyl-[acyl-carrier-protein] dehydratase: fabZ.
28. trans-Hexadec-2-enoyl-[acp] => Hexadecanoyl-[acp]. Hexadecanoyl-[acp] + NAD+ <=> trans-Hexadec-2-enoyl-[acp] + NADH + H+ (R04969, EC 1.3.1.9). Catalysed by enoyl-[acyl-carrier protein] reductase I: fabI1, fabI2, fabI. Alternatively: Hexadecanoyl-[acp] + NADP+ <=> trans-Hexadec-2-enoyl-[acp] + NADPH + H+ (R04970, EC 1.3.1.10). Catalysed by enoyl-[acyl-carrier protein] reductase I: fabI1, fabI2, fabI.

Fatty acid biosynthesis, initiation (module M00082, complete in this genome):
1. Acetyl-CoA => Malonyl-CoA. ATP + Acetyl-CoA + HCO3- <=> ADP + Orthophosphate + Malonyl-CoA (R00742, EC 6.4.1.2). Catalysed by acetyl-CoA carboxylase, biotin carboxylase subunit: accC (RCAP_rcc02602); acetyl-CoA carboxylase carboxyl transferase subunit alpha: accA (RCAP_rcc03165); acetyl-CoA carboxylase carboxyl transferase subunit beta: accD (RCAP_rcc00236); acetyl-CoA carboxylase biotin carboxyl carrier protein: accB (RCAP_rcc02601).
2. Malonyl-CoA => Malonyl-[acyl-carrier protein]. Malonyl-CoA + Acyl-carrier protein <=> CoA + Malonyl-[acyl-carrier protein] (R01626, EC 2.3.1.39). Catalysed by [acyl-carrier-protein] S-malonyltransferase: fabD (RCAP_rcc01675).
3. From the substrate of step 1: Acetyl-CoA => Acetyl-[acyl-carrier protein]. Reaction R01624. No gene is listed for this step.
4. Acetyl-[acyl-carrier protein] + Malonyl-[acyl-carrier protein] => Acetoacetyl-[acp]. Reaction R04355 (fabB, fabF1), as in step 1 of module M00083.
- Alternative to steps 3-4: Acetyl-CoA + Malonyl-[acyl-carrier protein] => Acetoacetyl-[acp]. Acetyl-CoA + Malonyl-[acyl-carrier protein] <=> Acetoacetyl-[acp] + CoA + CO2 (R10707, EC 2.3.1.180). Catalysed by 3-oxoacyl-[acyl-carrier-protein] synthase III: fabH2 (RCAP_rcc01911).

Further reactions:
- trans-Hexadec-2-enoyl-CoA <=> (S)-3-Hydroxyhexadecanoyl-CoA. (S)-3-Hydroxyhexadecanoyl-CoA <=> trans-Hexadec-2-enoyl-CoA + H2O (R04738, EC 4.2.1.17). Catalysed by 3-hydroxyacyl-CoA dehydrogenase / enoyl-CoA hydratase / 3-hydroxybutyryl-CoA epimerase: fadB (RCAP_rcc00520).
- (S)-3-Hydroxyhexadecanoyl-CoA <=> 3-Oxopalmitoyl-CoA. (S)-3-Hydroxyhexadecanoyl-CoA + NAD+ <=> 3-Oxopalmitoyl-CoA + NADH + H+ (R04737, EC 1.1.1.35). Catalysed by 3-hydroxyacyl-CoA dehydrogenase / enoyl-CoA hydratase / 3-hydroxybutyryl-CoA epimerase: fadB; 3-hydroxyacyl-CoA dehydrogenase: fadJ (RCAP_rcc02589).
- trans-Tetradec-2-enoyl-CoA <=> (S)-3-Hydroxytetradecanoyl-CoA. (S)-3-Hydroxytetradecanoyl-CoA <=> trans-Tetradec-2-enoyl-CoA + H2O (R04740, EC 4.2.1.17). Catalysed by 3-hydroxyacyl-CoA dehydrogenase / enoyl-CoA hydratase / 3-hydroxybutyryl-CoA epimerase: fadB.
- (S)-3-Hydroxytetradecanoyl-CoA <=> 3-Oxotetradecanoyl-CoA. (S)-3-Hydroxytetradecanoyl-CoA + NAD+ <=> 3-Oxotetradecanoyl-CoA + NADH (R04739, EC 1.1.1.35). Catalysed by 3-hydroxyacyl-CoA dehydrogenase / enoyl-CoA hydratase / 3-hydroxybutyryl-CoA epimerase: fadB; 3-hydroxyacyl-CoA dehydrogenase: fadJ.
- 2-trans-Dodecenoyl-CoA <=> (S)-3-Hydroxydodecanoyl-CoA. (S)-3-Hydroxydodecanoyl-CoA <=> 2-trans-Dodecenoyl-CoA + H2O (R04170, EC 4.2.1.17). Catalysed by 3-hydroxyacyl-CoA dehydrogenase / enoyl-CoA hydratase / 3-hydroxybutyryl-CoA epimerase: fadB.
- (S)-3-Hydroxydodecanoyl-CoA <=> 3-Oxododecanoyl-CoA. (S)-3-Hydroxydodecanoyl-CoA + NAD+ <=> 3-Oxododecanoyl-CoA + NADH + H+ (R04741, EC 1.1.1.35). Catalysed by 3-hydroxyacyl-CoA dehydrogenase / enoyl-CoA hydratase / 3-hydroxybutyryl-CoA epimerase: fadB; 3-hydroxyacyl-CoA dehydrogenase: fadJ.
- trans-Dec-2-enoyl-CoA <=> (S)-Hydroxydecanoyl-CoA. (S)-Hydroxydecanoyl-CoA <=> trans-Dec-2-enoyl-CoA + H2O (R04744, EC 4.2.1.17). Catalysed by 3-hydroxyacyl-CoA dehydrogenase / enoyl-CoA hydratase / 3-hydroxybutyryl-CoA epimerase: fadB.
- (S)-Hydroxydecanoyl-CoA <=> 3-Oxodecanoyl-CoA. (S)-Hydroxydecanoyl-CoA + NAD+ <=> 3-Oxodecanoyl-CoA + NADH + H+ (R04743, EC 1.1.1.35). Catalysed by 3-hydroxyacyl-CoA dehydrogenase: fadJ.
- trans-Oct-2-enoyl-CoA <=> (S)-3-Hydroxyoctanoyl-CoA. (S)-3-Hydroxyoctanoyl-CoA <=> trans-Oct-2-enoyl-CoA + H2O (R04746, EC 4.2.1.17). Catalysed by 3-hydroxyacyl-CoA dehydrogenase / enoyl-CoA hydratase / 3-hydroxybutyryl-CoA epimerase: fadB.
- (S)-3-Hydroxyoctanoyl-CoA <=> 3-Oxooctanoyl-CoA. (S)-3-Hydroxyoctanoyl-CoA + NAD+ <=> 3-Oxooctanoyl-CoA + NADH + H+ (R04745, EC 1.1.1.35). Catalysed by 3-hydroxyacyl-CoA dehydrogenase / enoyl-CoA hydratase / 3-hydroxybutyryl-CoA epimerase: fadB; 3-hydroxyacyl-CoA dehydrogenase: fadJ.
- trans-Hex-2-enoyl-CoA <=> (S)-Hydroxyhexanoyl-CoA. (S)-Hydroxyhexanoyl-CoA <=> trans-Hex-2-enoyl-CoA + H2O (R04749, EC 4.2.1.17). Catalysed by 3-hydroxyacyl-CoA dehydrogenase / enoyl-CoA hydratase / 3-hydroxybutyryl-CoA epimerase: fadB.
- (S)-Hydroxyhexanoyl-CoA <=> 3-Oxohexanoyl-CoA. (S)-Hydroxyhexanoyl-CoA + NAD+ <=> 3-Oxohexanoyl-CoA + NADH + H+ (R04748, EC 1.1.1.35). Catalysed by 3-hydroxyacyl-CoA dehydrogenase / enoyl-CoA hydratase / 3-hydroxybutyryl-CoA epimerase: fadB; 3-hydroxyacyl-CoA dehydrogenase: fadJ.
- 3-Oxohexanoyl-CoA <=> Butanoyl-CoA + Acetyl-CoA. Acetyl-CoA + Butanoyl-CoA <=> CoA + 3-Oxohexanoyl-CoA (R01177, EC 2.3.1.9). Catalysed by acetyl-CoA C-acetyltransferase: fadA (RCAP_rcc00518), atoB1 (RCAP_rcc02992), atoB2 (RCAP_rcc03178), atoB3 (RCAP_rcc03449).
- Crotonoyl-CoA <=> (S)-3-Hydroxybutanoyl-CoA. (S)-3-Hydroxybutanoyl-CoA <=> Crotonoyl-CoA + H2O (R03026, EC 4.2.1.17). Catalysed by 3-hydroxyacyl-CoA dehydrogenase / enoyl-CoA hydratase / 3-hydroxybutyryl-CoA epimerase: fadB.
- (S)-3-Hydroxybutanoyl-CoA <=> Acetoacetyl-CoA. (S)-3-Hydroxybutanoyl-CoA + NAD+ <=> Acetoacetyl-CoA + NADH + H+ (R01975, EC 1.1.1.35). Catalysed by 3-hydroxyacyl-CoA dehydrogenase / enoyl-CoA hydratase / 3-hydroxybutyryl-CoA epimerase: fadB; 3-hydroxyacyl-CoA dehydrogenase: fadJ.
- Acetoacetyl-CoA <=> Acetyl-CoA. 2 Acetyl-CoA <=> CoA + Acetoacetyl-CoA (R00238, EC 2.3.1.9). Catalysed by acetyl-CoA C-acetyltransferase: fadA, atoB1, atoB2, atoB3.
- Hexadecanoic acid => Palmitoyl-CoA. ATP + Hexadecanoic acid + CoA <=> AMP + Palmitoyl-CoA + Diphosphate (R01280, EC 6.2.1.3). Catalysed by long-chain-fatty-acid---CoA ligase: RCAP_rcc03426.
- Hexadecanoyl-[acp] => 3-Oxostearoyl-[acp]. Hexadecanoyl-[acp] + Malonyl-[acyl-carrier protein] <=> 3-Oxostearoyl-[acp] + Acyl-carrier protein + CO2 (R07762, EC 2.3.1.179, 2.3.1.41). Catalysed by 3-oxoacyl-[acyl-carrier-protein] synthase I: fabB; 3-oxoacyl-[acyl-carrier-protein] synthase II: fabF1.
- 3-Oxostearoyl-[acp] => (3R)-3-Hydroxyoctadecanoyl-[acyl-carrier protein]. 3-Oxostearoyl-[acp] + NADPH + H+ <=> (3R)-3-Hydroxyoctadecanoyl-[acyl-carrier protein] + NADP+ (R07763, EC 1.1.1.100). Catalysed by 3-oxoacyl-[acyl-carrier protein] reductase: fabG, RCAP_rcc02966.
- (3R)-3-Hydroxyoctadecanoyl-[acyl-carrier protein] => (2E)-Octadecenoyl-[acp]. (3R)-3-Hydroxyoctadecanoyl-[acyl-carrier protein] <=> (2E)-Octadecenoyl-[acp] + H2O (R07764, EC 2.3.1.-, 4.2.1.-). Catalysed by 3-hydroxyacyl-[acyl-carrier-protein] dehydratase: fabZ.
- (2E)-Octadecenoyl-[acp] => Octadecanoyl-[acyl-carrier protein]. (2E)-Octadecenoyl-[acp] + NADH + H+ <=> Octadecanoyl-[acyl-carrier protein] + NAD+ (R07765, EC 1.3.1.9). Catalysed by enoyl-[acyl-carrier protein] reductase I: fabI1, fabI2, fabI.

Modules complete in this genome:
- beta-Oxidation, acyl-CoA synthesis (M00086)
- Fatty acid biosynthesis, initiation (M00082)
- Fatty acid biosynthesis, elongation (M00083)
